Lipopolysaccharide biosynthesis in Ralstonia metallidurans (strain CH34 / ATCC 43123 / DSM 2839)
Subsystem of Path2Models BMID000000140463, a genome-scale metabolic model of Ralstonia metallidurans (strain CH34 / ATCC 43123 / DSM 2839). It holds 18 reactions and 31 genes.
The model assigns no subsystems; reactions are grouped by the KEGG pathway of their KEGG reaction, so a group may be only a fragment of its pathway. Arrows are two-way because the pipeline did not curate directions.

1. D-glycero-beta-D-manno-heptose-7-phosphate aldose-ketose-isomerase, EC 5.3.1.28
   sedoheptulose 7-phosphate(2-) <=> D-glycero-beta-D-manno-heptose 7-phosphate  (intracellular)
   Genes: Rmet_3429
   KEGG R05645

2. D-glycero-beta-D-manno-heptose 1,7-bisphosphate 7-phosphohydrolase, EC 3.1.3.82
   D-glycero-beta-D-manno-heptose 1,7-bisphosphate + H2O <=> D-glycero-beta-D-manno-heptose 1-phosphate + phosphate  (intracellular)
   Genes: Rmet_0445
   KEGG R05647

3. ATP:D-glycero-beta-D-manno-heptose 1-phosphate adenylyltransferase, EC 2.7.7.70
   H(+) + D-glycero-beta-D-manno-heptose 1-phosphate + ATP <=> diphosphate(3-) + ADP-D-glycero-D-manno-heptose(2-)  (intracellular)
   Genes: MetaCyc_GJ5G_757_MONOMER
   KEGG R05644

4. ADP-D-glycero-D-manno-heptose 6-epimerase, EC 5.1.3.20
   ADP-D-glycero-D-manno-heptose(2-) <=> ADP-L-glycero-beta-D-manno-heptose  (intracellular)
   Genes: Rmet_0728 or MetaCyc_GJ5G_758_MONOMER
   KEGG R05176

5. CTP:3-deoxy-D-manno-octulosonate cytidylyltransferase, EC 2.7.7.38
   H(+) + diphosphate(3-) + CMP-3-deoxy-D-manno-octulosonate <=> CTP(3-) + 3-deoxy-D-manno-octulosonate  (intracellular)
   Genes: Rmet_0533 or Rmet_5734 or MetaCyc_GJ5G_6273_MONOMER or MetaCyc_GJ5G_556_MONOMER
   KEGG R03351

6. 3-Deoxy-D-manno-octulosonate-8-phosphate 8-phosphohydrolase, EC 3.1.3.45
   phosphate + 3-deoxy-D-manno-octulosonate <=> 8-phosphonato-3-deoxy-D-manno-oct-2-ulosonate(3-) + H2O  (intracellular)
   KEGG R03350

7. phosphoenolpyruvate:D-arabinose-5-phosphate C-(1-carboxyvinyl)transferase (phosphate-hydrolysing, 2-carboxy-2-oxoethyl-forming), EC 2.5.1.55, 4.1.2.16
   D-arabinose 5-phosphate + H2O + phosphoenolpyruvate <=> 8-phosphonato-3-deoxy-D-manno-oct-2-ulosonate(3-) + phosphate  (intracellular)
   Genes: Rmet_1053 or Rmet_5733 or MetaCyc_GJ5G_6272_MONOMER or MetaCyc_GJ5G_1097_MONOMER
   KEGG R03254

8. R05146, EC 2.3.1.-
   (KDO)2-(lauroyl)-lipid IVA + holo-[acyl-carrier protein] <=> a dodecanoyl-[acp] + (KDO)2-lipid IVA  (intracellular)
   Genes: Rmet_0154 or Rmet_0155 or Rmet_5430 or MetaCyc_GJ5G_5935_MONOMER or MetaCyc_GJ5G_156_MONOMER or MetaCyc_GJ5G_157_MONOMER
   KEGG R05146

9. CMP-3-deoxy-D-manno-oct-2-ulosonate:(KDO)-lipid IVA 3-deoxy-D-manno-oct-2-ulosonate transferase, EC 2.4.99.13
   H(+) + CMP + (KDO)2-lipid IVA <=> (KDO)-lipid IVA + CMP-3-deoxy-D-manno-octulosonate  (intracellular)
   Genes: Rmet_2714 or MetaCyc_GJ5G_2897_MONOMER
   KEGG R05074, R06285

10. CMP-3-deoxy-D-manno-oct-2-ulosonate:lipid IVA 3-deoxy-D-manno-oct-2-ulosonate transferase, EC 2.4.99.12
   H(+) + (KDO)-lipid IVA + CMP <=> lipid IVA(4-) + CMP-3-deoxy-D-manno-octulosonate  (intracellular)
   Genes: Rmet_2714 or MetaCyc_GJ5G_2897_MONOMER
   KEGG R04658

11. ATP:2,3,2',3'-tetrakis(3-hydroxytetradecanoyl)-D-glucosaminyl-beta-D-1,6-glucosaminyl-alpha-phosphate 4-O'-phosphotransferase, EC 2.7.1.130
   H(+) + lipid IVA(4-) + ADP <=> lipid A disaccharide + ATP  (intracellular)
   Genes: Rmet_0535 or MetaCyc_GJ5G_558_MONOMER
   KEGG R04657

12. UDP-2,3-bis(3-hydroxytetradecanoyl)glucosamine:2,3-bis-(3-hydroxytetradecanoyl)-alpha-D-glucosaminyl-1-phosphate 2,3-bis(3-hydroxytetradecanoyl)-glucosaminyltransferase, EC 2.4.1.182
   H(+) + lipid A disaccharide + UDP <=> UDP-2,3-bis(3-hydroxytetradecanoyl)-D-glucosamine(2-) + lipid X(2-)  (intracellular)
   Genes: Rmet_1448 or MetaCyc_GJ5G_1509_MONOMER
   KEGG R04606

13. UDP-2,3-bis[(3R)-3-hydroxymyristoyl]-alpha-D-glucosamine 2,3-bis[(3R)-3-hydroxymyristoyl]-beta-D-glucosaminyl 1-phosphate phosphohydrolase, EC 3.6.1.54
   2 H(+) + lipid X(2-) + UMP(2-) <=> UDP-2,3-bis(3-hydroxytetradecanoyl)-D-glucosamine(2-) + H2O  (intracellular)
   Genes: Rmet_1081 or MetaCyc_GJ5G_1126_MONOMER
   KEGG R04549

14. (3R)-3-hydroxymyristoyl-[acyl-carrier protein]:UDP-3-O-[(3R)-3-hydroxymyristoyl]-alpha-D-glucosamine N-acetyltransferase, EC 2.3.1.191
   UDP-2,3-bis(3-hydroxytetradecanoyl)-D-glucosamine(2-) + holo-[acyl-carrier protein] <=> (3R)-3-Hydroxytetradecanoyl-[acyl-carrier protein] + UDP-3-O-[(3R)-3-hydroxytetradecanoyl]-D-glucosamine(1-)  (intracellular)
   Genes: Rmet_1445
   KEGG R04550

15. (R)-3-Hydroxytetradecanoly-[acyl-carrier-protein]:UDP-N-acetyl-glucosamine 3-O-(3-hydroxytetradecanoyl)transferase, EC 2.3.1.129
   UDP-3-O-[(3R)-3-hydroxytetradecanoyl]-N-acetyl-alpha-D-glucosamine + holo-[acyl-carrier protein] <=> (3R)-3-Hydroxytetradecanoyl-[acyl-carrier protein] + UDP-N-acetyl-alpha-D-glucosamine(2-)  (intracellular)
   Genes: Rmet_1447
   KEGG R04567

16. UDP-3-O-[(3R)-3-hydroxymyristoyl]-N-acetylglucosamine amidohydrolase, EC 3.5.1.108
   H2O + UDP-3-O-[(3R)-3-hydroxytetradecanoyl]-N-acetyl-alpha-D-glucosamine <=> UDP-3-O-[(3R)-3-hydroxytetradecanoyl]-D-glucosamine(1-) + acetate  (intracellular)
   Genes: Rmet_3121 or MetaCyc_GJ5G_3330_MONOMER
   KEGG R04587

17. D-glycero-alpha-D-manno-heptose 1,7-bisphosphate 7-phosphohydrolase, EC 3.1.3.83
   H2O + D-glycero-alpha-D-manno-heptose 1,7-bisphosphate <=> D-glycero-alpha-D-manno-heptose 1-phosphate + phosphate  (intracellular)
   Genes: Rmet_0445
   KEGG R09771

18. D-glycero-alpha-D-manno-heptose 7-phosphate aldose-ketose-isomerase, EC 5.3.1.28
   sedoheptulose 7-phosphate(2-) <=> D-glycero-alpha-D-manno-heptose 7-phosphate  (intracellular)
   Genes: Rmet_3429
   KEGG R09769